AGORA2 Escherichia coli KTE12: Glycolysis/gluconeogenesis
Organism: Escherichia coli KTE12
38 reactions and 68 genes.

- H2O + Salicin 6-phosphate => 2-(Hydroxymethyl)phenol + D-Glucose 6-phosphate in the cytosol. 6-phospho-beta-glucosidase (EC 3.2.1.86), encoded by WP_000078722.1 or WP_000110312.1 or WP_000643236.1 or WP_001363803.1 or WCQ_RS12200 or WCQ_RS01285 or WP_000012613.1 or WCQ_RS05540.
- D-Glucose 6-phosphate <=> beta-D-glucose 6-phosphate in the cytosol. alpha-D-Glucose 6-phosphate ketol-isomerase (EC 5.3.1.9), encoded by WP_000790009.1 or WCQ_RS21935.
- beta-D-glucose 6-phosphate <=> D-Fructose 6-phosphate in the cytosol. beta-D-Glucose 6-phosphate ketol-isomerase (EC 5.3.1.9), encoded by WCQ_RS21935 or WP_000790009.1.
- ATP + D-Fructose 6-phosphate => ADP + D-Fructose 1,6-bisphosphate + H+ in the cytosol. Phosphofructokinase (EC 2.7.1.11), encoded by 1169332.3.1775_23.peg or 1169332.3.4153_22.peg.
- D-Fructose 1,6-bisphosphate <=> Dihydroxyacetone phosphate + Glyceraldehyde 3-phosphate in the cytosol. Fructose-Bisphosphate Aldolase (EC 4.1.2.13), encoded by 1169332.3.2183_4.peg or 1169332.3.3050_5.peg.
- Dihydroxyacetone phosphate <=> Glyceraldehyde 3-phosphate in the cytosol. Triose-Phosphate Isomerase (EC 5.3.1.1), encoded by 1169332.3.4156_45.peg.
- Glyceraldehyde 3-phosphate + NAD+ + phosphate <=> 3-Phospho-D-glyceroyl phosphate + H+ + NADH in the cytosol. Glyceraldehyde-3-Phosphate Dehydrogenase (EC 1.2.1.12, 1.2.1.59), encoded by 1169332.3.1469_11.peg.
- 3-Phospho-D-glyceroyl phosphate + H2O => 3-Phospho-D-glycerate + H+ + phosphate in the cytosol. Acylphosphatase (EC 3.6.1.7), encoded by WCQ_RS15170.
- 3-Phospho-D-glycerate + ATP <=> 3-Phospho-D-glyceroyl phosphate + ADP in the cytosol. Phosphoglycerate Kinase (EC 2.7.2.3), encoded by 1169332.3.3051_30.peg.
- 3-Phospho-D-glyceroyl phosphate <=> 2,3-bisphosphonato-D-glycerate(5-) + H+ in the cytosol. Diphosphoglyceromutase (EC 5.4.2.4), encoded by WCQ_RS09780 or WCQ_RS19045 or WCQ_RS09765.
- D-Glycerate 2-phosphate <=> 3-Phospho-D-glycerate in the cytosol. Phosphoglycerate Mutase (EC 5.4.2.1, 5.4.2.11, 5.4.2.12), encoded by 1169332.3.4636_33.peg or 1169332.3.729_33.peg.
- D-Fructose 1,6-bisphosphate + H2O => D-Fructose 6-phosphate + phosphate in the cytosol. Fructose-Bisphosphatase (EC 3.1.3.11), encoded by 1169332.3.3061_10.peg or 1169332.3.4162_10.peg or 1169332.3.4483_8.peg.
- D-Glucose 6-phosphate <=> D-Fructose 6-phosphate in the cytosol. Glucose-6-Phosphate Isomerase (EC 5.3.1.9), encoded by 1169332.3.4265_27.peg.
- beta D-Glucose 1-phosphate <=> beta-D-glucose 6-phosphate in the cytosol. phosphoglucomutase (EC 5.4.2.2), encoded by (WP_000775799.1 or WCQ_RS13115) or (WP_000775799.1 or WCQ_RS13115).
- D-Glucose 1-phosphate <=> D-Glucose 6-phosphate in the cytosol. Phosphoglucomutase (EC 5.4.2.2, 5.4.2.5, 5.4.2.8), encoded by WCQ_RS16520 or (WCQ_RS13115 or WP_000775799.1).
- H2O + Salicin 6-phosphate => 2-(Hydroxymethyl)phenol + beta-D-glucose 6-phosphate in the cytosol. Salicin 6 phosphate glucohydrolase (EC 3.2.1.86), encoded by WCQ_RS06460 or (WP_000643236.1 or WP_000110312.1 or WP_000078722.1 or WCQ_RS01285 or WCQ_RS12200 or WP_000012613.1 or WCQ_RS05540 or WP_001363803.1) or (WP_000643236.1 or WP_000078722.1 or WP_000110312.1 or WCQ_RS05540 or WP_000012613.1 or WCQ_RS12200 or WCQ_RS01285 or WP_001363803.1).
- Arbutin 6-phosphate + H2O => D-Glucose 6-phosphate + Hydroquinone in the cytosol. Arbutin 6-phosphate glucohydrolase (EC 3.2.1.86), encoded by WCQ_RS12200 or WCQ_RS01285 or WP_000012613.1 or WCQ_RS05540 or WP_001363803.1 or WP_000643236.1 or WP_000078722.1 or WP_000110312.1.
- Arbutin 6-phosphate + H2O => beta-D-glucose 6-phosphate + Hydroquinone in the cytosol. Arbutin 6-phosphate glucohydrolase (EC 3.2.1.86), encoded by WCQ_RS06460 or (WP_000110312.1 or WP_000078722.1 or WP_000643236.1 or WP_001363803.1 or WCQ_RS05540 or WP_000012613.1 or WCQ_RS01285 or WCQ_RS12200) or (WP_000643236.1 or WP_000110312.1 or WP_000078722.1 or WCQ_RS05540 or WP_000012613.1 or WCQ_RS01285 or WCQ_RS12200 or WP_001363803.1).
- alpha-D-Hexose 1-phosphate <=> alpha-D-Hexose 6-phosphate in the cytosol. alpha-D-Hexose 1-phosphate 1,6-phosphomutase, encoded by WCQ_RS13115 or WP_000775799.1.
- Ethanol + NAD+ <=> Acetaldehyde + H+ + NADH in the cytosol. alcohol dehydrogenase (ethanol) (EC 1.1.1.1, 1.1.1.71), encoded by (WP_000855625.1 or WCQ_RS02210 or WCQ_RS18425 or WCQ_RS12495 or WCQ_RS13720 or WP_001389176.1 or WCQ_RS20740) or (WP_000855625.1 or WCQ_RS02210 or WCQ_RS18425 or WCQ_RS12495 or WCQ_RS13720 or WP_001389176.1 or WCQ_RS20740).
- Acetaldehyde + H2O + NAD+ => Acetate + 2 H+ + NADH in the cytosol. Aldehyde Dehydrogenase (Acetaldehyde, NAD) (EC 1.2.1.3, 1.2.1.5), encoded by WP_000183978.1 or WP_000153502.1 or WP_001075711.1 or WP_000115957.1.
- Acetate + ATP + CoA => Acetyl-CoA + AMP + Diphosphate in the cytosol. Acetyl Coenzyme A Synthetase (EC 6.2.1.1), encoded by WCQ_RS21710 or WP_000078239.1.
- S-Acetyldihydrolipoamide + CoA <=> Acetyl-CoA + dihydrolipoamide in the cytosol. pyruvate dehydrogenase (dihydrolipoamide) reversible (EC 2.3.1.12), encoded by WCQ_RS19630.
- dihydrolipoamide + NAD+ => H+ + lipoamide + NADH in the cytosol. pyruvate dehydrogenase (dihydrolipoamide dehydrogenase) (EC 1.8.1.4), encoded by WCQ_RS19625 or WCQ_RS19625 or WCQ_RS18580.
- D-Glyceraldehyde + H2O + NAD+ => D-glycerate + 2 H+ + NADH in the cytosol. aldehyde dehydrogenase D glyceraldehyde NAD, encoded by WP_000183978.1 or WP_000153502.1 or WP_001075711.1 or WP_000115957.1.
- 6-Phospho-beta-D-glucosyl-(1,4)-D-glucose + H2O => D-Glucose 6-phosphate + D-glucose in the cytosol. 6-phospho-beta-glucosidase (EC 3.2.1.86), encoded by (WCQ_RS12200 or WCQ_RS01285 or WCQ_RS05540 or WP_000012613.1 or WP_001363803.1 or WP_000643236.1 or WP_000078722.1 or WP_000110312.1) or (WP_001363803.1 or WCQ_RS05540 or WP_000012613.1 or WCQ_RS01285 or WCQ_RS12200 or WP_000110312.1 or WP_000078722.1 or WP_000643236.1).
- beta D-glucose <=> D-glucose in the cytosol. aldose 1-epimerase (glucose), reversible (EC 5.1.3.3), encoded by (WP_001315929.1 or WCQ_RS16240) or WCQ_RS16225.
- ATP + D-glucose => ADP + D-Glucose 6-phosphate + H+ in the cytosol. Hexokinase (D-Glucose:ATP) (EC 2.7.1.1, 2.7.1.2), encoded by WCQ_RS07880 or WP_000170349.1.
- D-Glycerate 2-phosphate <=> H2O + Phosphoenolpyruvate in the cytosol. Enolase (EC 4.2.1.11), encoded by 1169332.3.2892_3.peg.
- ADP + H+ + Phosphoenolpyruvate => ATP + Pyruvate in the cytosol. Pyruvate Kinase (EC 2.7.1.40), encoded by 1169332.3.1724_36.peg or 1169332.3.1909_36.peg.
- L-lactate + NAD+ <=> H+ + NADH + Pyruvate in the cytosol. L-Lactate Dehydrogenase (EC 1.1.1.27), encoded by WCQ_RS02105 or WCQ_RS02105.
- ATP + H2O + Pyruvate => AMP + 2 H+ + Phosphoenolpyruvate + phosphate in the cytosol. phosphoenolpyruvate synthase (EC 2.7.9.2), encoded by WP_000069375.1 or WCQ_RS11470.
- ATP + D-Fructose 1-phosphate => ADP + D-Fructose 1,6-bisphosphate + H+ in the cytosol. fructose-1-phosphate kinase (EC 2.7.1.56), encoded by ((WP_000091263.1 or WCQ_RS09190) and unknown gene) or (WP_000053415.1 or WCQ_RS16235).
- D-Glucose 1-phosphate + H2O => D-glucose + phosphate in the cytosol. Glucose-1-phosphatase, irreversible, encoded by WCQ_RS15000.
- ATP + D-Glucose 1-phosphate + H+ => ADP alpha-D-glucoside(2-) + Diphosphate in the cytosol. glucose-1-phosphate adenylyltransferase (EC 2.7.7.27), encoded by (WCQ_RS02995 or WP_000253975.1) and unknown gene.
- ATP + beta D-glucose => ADP + beta-D-glucose 6-phosphate + H+ in the cytosol. ATPD-glucose 6-phosphotransferase (EC 2.7.1.1), encoded by WCQ_RS07880 or WP_000170349.1.
- 3-Phospho-D-erythronate <=> H2O + Phosphoenol-4-deoxy-3-tetrulosonate in the cytosol. 3-Phospho-D-erythronate hydro-lyase, encoded by WP_001255609.1 or WCQ_RS08775.
- ATP + D-Tagatose 6-phosphate => ADP + H+ + D-Tagatose 1,6-biphosphate in the cytosol. Phosphofructokinase (EC 2.7.1.11), encoded by ((WP_000091263.1 or WCQ_RS09190) and unknown gene) or WCQ_RS00285 or (WCQ_RS16235 or WP_000053415.1).